Ethylbenzene degradation in Stenotrophomonas maltophilia (strain K279a)
Subsystem of Path2Models BMID000000141348, a genome-scale metabolic model of Stenotrophomonas maltophilia (strain K279a). It holds 2 reactions and 2 genes.
The model assigns no subsystems; reactions are grouped by the KEGG pathway of their KEGG reaction, so a group may be only a fragment of its pathway. Arrows are two-way because the pipeline did not curate directions.

1. R05506, EC 2.3.1.-, 2.3.1.16
   CoA + 3-oxo-3-phenylpropionyl-CoA ⇌ acetyl-CoA(4-) + benzoyl-CoA  (intracellular)
   Genes: Smlt2051

2. R05440, EC 1.14.12.-
   H(+) + NADH(2-) + ethylbenzene + dioxygen ⇌ cis-1,2-dihydro-3-ethylcatechol + NAD(+)  (intracellular)
   Genes: Smlt1150